A KEGG organism pathway
Organism: Bordetella holmesii 44057 (Prokaryotes > Bacteria > Betaproteobacteria > Bordetella)
Projected from a reference pathway through KEGG orthologs, so not all of it need apply to this organism.
Only part of this genome's gene assignments is listed here.

[Reaction sequence 1]
Step 1: Pyruvate => (S)-2-Acetolactate. (S)-2-Acetolactate + CO2 <=> 2 Pyruvate (R00226, EC 2.2.1.6). Catalysed by acetolactate synthase I/II/III large subunit: D558_1649, ilvB (D558_3349); acetolactate synthase I/III small subunit: ilvN (D558_3348).
Step 2: (S)-2-Acetolactate <=> 3-Hydroxy-3-methyl-2-oxobutanoic acid (R05071, EC 1.1.1.86). Catalysed by ketol-acid reductoisomerase: ilvC (D558_3347).
Step 3: 3-Hydroxy-3-methyl-2-oxobutanoic acid => (R)-2,3-Dihydroxy-3-methylbutanoate. (R)-2,3-Dihydroxy-3-methylbutanoate + NADP+ <=> 3-Hydroxy-3-methyl-2-oxobutanoic acid + NADPH + H+ (R04440, EC 1.1.1.86). Catalysed by ketol-acid reductoisomerase: ilvC.
  Alternative to steps 2-3: (S)-2-Acetolactate => (R)-2,3-Dihydroxy-3-methylbutanoate. (R)-2,3-Dihydroxy-3-methylbutanoate + NADP+ <=> (S)-2-Acetolactate + NADPH + H+ (R04439, EC 1.1.1.86). Catalysed by ketol-acid reductoisomerase: ilvC.
Step 4: (R)-2,3-Dihydroxy-3-methylbutanoate => 3-Methyl-2-oxobutanoic acid. (R)-2,3-Dihydroxy-3-methylbutanoate <=> 3-Methyl-2-oxobutanoic acid + H2O (R04441, EC 4.2.1.9). Catalysed by dihydroxy-acid dehydratase: ilvD (D558_1070), D558_1664.
Step 5: 3-Methyl-2-oxobutanoic acid <=> L-Valine. L-Valine + 2-Oxoglutarate <=> 3-Methyl-2-oxobutanoic acid + L-Glutamate (R01214, EC 2.6.1.42). Catalysed by branched-chain amino acid aminotransferase: ilvE (D558_0881), D558_2247.
Step 6: New starting compound: 2-Oxobutanoate => (S)-2-Aceto-2-hydroxybutanoate. Pyruvate + 2-Oxobutanoate <=> (S)-2-Aceto-2-hydroxybutanoate + CO2 (R08648, EC 2.2.1.6). Catalysed by acetolactate synthase I/II/III large subunit: D558_1649, ilvB; acetolactate synthase I/III small subunit: ilvN.
Step 7: (S)-2-Aceto-2-hydroxybutanoate <=> (R)-3-Hydroxy-3-methyl-2-oxopentanoate (R05069, EC 1.1.1.86). Catalysed by ketol-acid reductoisomerase: ilvC.
Step 8: (R)-3-Hydroxy-3-methyl-2-oxopentanoate => (R)-2,3-Dihydroxy-3-methylpentanoate. (R)-2,3-Dihydroxy-3-methylpentanoate + NADP+ <=> (R)-3-Hydroxy-3-methyl-2-oxopentanoate + NADPH + H+ (R05068, EC 1.1.1.86). Catalysed by ketol-acid reductoisomerase: ilvC.
Step 9: (R)-2,3-Dihydroxy-3-methylpentanoate => (S)-3-Methyl-2-oxopentanoic acid. (R)-2,3-Dihydroxy-3-methylpentanoate <=> (S)-3-Methyl-2-oxopentanoic acid + H2O (R05070, EC 4.2.1.9). Catalysed by dihydroxy-acid dehydratase: ilvD, D558_1664.
Step 10: (S)-3-Methyl-2-oxopentanoic acid <=> L-Isoleucine. L-Isoleucine + 2-Oxoglutarate <=> (S)-3-Methyl-2-oxopentanoic acid + L-Glutamate (R02199, EC 2.6.1.42). Catalysed by branched-chain amino acid aminotransferase: ilvE, D558_2247.

[Reaction sequence 2]
Step 1: Oxaloacetate + Acetyl-CoA => Citrate. Citrate + CoA <=> Acetyl-CoA + H2O + Oxaloacetate (R00351, EC 2.3.3.1, 2.3.3.5). Catalysed by citrate synthase: gltA (D558_2378); 2-methylcitrate synthase: D558_2368.
Step 2: Citrate => Isocitrate. Citrate <=> cis-Aconitate + H2O (R01325, EC 4.2.1.3). Catalysed by aconitate hydratase 2 / 2-methylisocitrate dehydratase: acnB (D558_0792). Then: Isocitrate <=> cis-Aconitate + H2O (R01900, EC 4.2.1.3). Catalysed by aconitate hydratase 2 / 2-methylisocitrate dehydratase: acnB. Alternatively: Citrate <=> Isocitrate (R01324, EC 4.2.1.3). Catalysed by aconitate hydratase 2 / 2-methylisocitrate dehydratase: acnB.
Step 3: Isocitrate => 2-Oxoglutarate. Isocitrate + NADP+ <=> Oxalosuccinate + NADPH + H+ (R01899, EC 1.1.1.42). Catalysed by isocitrate dehydrogenase: icd (D558_0215), D558_3527. Then: Oxalosuccinate <=> 2-Oxoglutarate + CO2 (R00268, EC 1.1.1.42). Catalysed by isocitrate dehydrogenase: icd, D558_3527. Alternatively: Isocitrate + NADP+ <=> 2-Oxoglutarate + CO2 + NADPH + H+ (R00267, EC 1.1.1.42). Catalysed by isocitrate dehydrogenase: icd, D558_3527.

[Reaction sequence 3 (genes listed for only part of it)]
Step 1: L-Glutamate => N-Acetyl-L-glutamate. Acetyl-CoA + L-Glutamate <=> CoA + N-Acetyl-L-glutamate (R00259, EC 2.3.1.1). Catalysed by glutamate N-acetyltransferase / amino-acid N-acetyltransferase: argJ (D558_1918); amino-acid N-acetyltransferase: argA (D558_2544).
Step 2: N-Acetyl-L-glutamate => N-Acetyl-L-glutamate 5-phosphate. ATP + N-Acetyl-L-glutamate <=> ADP + N-Acetyl-L-glutamate 5-phosphate (R02649, EC 2.7.2.8). Catalysed by acetylglutamate kinase: argB (D558_1802).
Step 3: N-Acetyl-L-glutamate 5-phosphate => N-Acetyl-L-glutamate 5-semialdehyde. Reaction R03443.
Step 4: N-Acetyl-L-glutamate 5-semialdehyde => N-Acetylornithine. N-Acetylornithine + 2-Oxoglutarate <=> N-Acetyl-L-glutamate 5-semialdehyde + L-Glutamate (R02283, EC 2.6.1.11). Catalysed by acetylornithine/N-succinyldiaminopimelate aminotransferase: D558_1489, argD (D558_2669).
Step 5: N-Acetylornithine => L-Ornithine. N-Acetylornithine + H2O <=> Acetate + L-Ornithine (R00669, EC 3.5.1.16). Catalysed by acetylornithine deacetylase: argE (D558_2267). Alternatively: N-Acetylornithine + L-Glutamate <=> L-Ornithine + N-Acetyl-L-glutamate (R02282, EC 2.3.1.35). Catalysed by glutamate N-acetyltransferase / amino-acid N-acetyltransferase: argJ.

[Reaction sequence 4]
Step 1: 3-Methyl-2-oxobutanoic acid + Acetyl-CoA => alpha-Isopropylmalate. alpha-Isopropylmalate + CoA <=> Acetyl-CoA + 3-Methyl-2-oxobutanoic acid + H2O (R01213, EC 2.3.3.13). Catalysed by 2-isopropylmalate synthase: leuA (D558_1506).
Step 2: alpha-Isopropylmalate => (2R,3S)-3-Isopropylmalate. alpha-Isopropylmalate <=> 2-Isopropylmaleate + H2O (R03968, EC 4.2.1.33). Catalysed by 3-isopropylmalate/(R)-2-methylmalate dehydratase large subunit: D558_1011, leuC (D558_3193); 3-isopropylmalate/(R)-2-methylmalate dehydratase small subunit: leuD (D558_3194). Then: (2R,3S)-3-Isopropylmalate <=> 2-Isopropylmaleate + H2O (R04001, EC 4.2.1.33). Catalysed by 3-isopropylmalate/(R)-2-methylmalate dehydratase large subunit: D558_1011, leuC; 3-isopropylmalate/(R)-2-methylmalate dehydratase small subunit: leuD.
Step 3: (2R,3S)-3-Isopropylmalate => 4-Methyl-2-oxopentanoate. (2R,3S)-3-Isopropylmalate + NAD+ <=> (2S)-2-Isopropyl-3-oxosuccinate + NADH + H+ (R04426, EC 1.1.1.85). Catalysed by 3-isopropylmalate dehydrogenase: D558_3196. Then: 4-Methyl-2-oxopentanoate + CO2 <=> (2S)-2-Isopropyl-3-oxosuccinate (R01652). Non-enzymatic.

[Reaction sequence 5]
Step 1: L-Aspartate => 4-Phospho-L-aspartate. ATP + L-Aspartate <=> ADP + 4-Phospho-L-aspartate (R00480, EC 2.7.2.4). Catalysed by aspartate kinase: D558_0061.
Step 2: 4-Phospho-L-aspartate => L-Aspartate 4-semialdehyde. L-Aspartate 4-semialdehyde + Orthophosphate + NADP+ <=> 4-Phospho-L-aspartate + NADPH + H+ (R02291, EC 1.2.1.11). Catalysed by aspartate-semialdehyde dehydrogenase: asd (D558_3197).
Step 3: L-Aspartate 4-semialdehyde => L-2,4-Diaminobutanoate. L-Glutamate + L-Aspartate 4-semialdehyde <=> 2-Oxoglutarate + L-2,4-Diaminobutanoate (R06977, EC 2.6.1.76). Catalysed by diaminobutyrate-2-oxoglutarate transaminase: ectB (D558_0714).
Step 4: L-2,4-Diaminobutanoate => N(gamma)-Acetyldiaminobutyrate. L-2,4-Diaminobutanoate + Acetyl-CoA <=> N(gamma)-Acetyldiaminobutyrate + CoA (R06978, EC 2.3.1.178). Catalysed by L-2,4-diaminobutyric acid acetyltransferase: ectA (D558_0715).
Step 5: N(gamma)-Acetyldiaminobutyrate => Ectoine. N(gamma)-Acetyldiaminobutyrate <=> H2O + Ectoine (R06979, EC 4.2.1.108). Catalysed by L-ectoine synthase: D558_0713.

[Reaction sequence 6 (genes listed for only part of it)]
Step 1: Pyruvate => (R)-2-Methylmalate. Reaction R07399.
Step 2: (R)-2-Methylmalate => 2-Methylmaleate. (R)-2-Methylmalate <=> 2-Methylmaleate + H2O (R03896, EC 4.2.1.35). Catalysed by 3-isopropylmalate/(R)-2-methylmalate dehydratase large subunit: D558_1011, leuC; 3-isopropylmalate/(R)-2-methylmalate dehydratase small subunit: leuD.
Step 3: 2-Methylmaleate => D-erythro-3-Methylmalate. 2-Methylmaleate + H2O <=> D-erythro-3-Methylmalate (R03898, EC 4.2.1.35). Catalysed by 3-isopropylmalate/(R)-2-methylmalate dehydratase large subunit: D558_1011, leuC; 3-isopropylmalate/(R)-2-methylmalate dehydratase small subunit: leuD.
Step 4: D-erythro-3-Methylmalate => 2-Oxobutanoate. 2-Oxobutanoate + CO2 + NADH + H+ <=> D-erythro-3-Methylmalate + NAD+ (R00994, EC 1.1.1.85). Catalysed by 3-isopropylmalate dehydrogenase: D558_3196.

[Further reactions]
  2-Oxoglutarate => Succinyl-CoA. 2-Oxoglutarate + CoA + NAD+ <=> Succinyl-CoA + CO2 + NADH + H+ (R08549, EC 1.2.1.105). Catalysed by 2-oxoglutarate dehydrogenase E1 component: sucA (D558_2396); dihydrolipoyl dehydrogenase: D558_2399, D558_3305, D558_3667; 2-oxoglutarate dehydrogenase E2 component (dihydrolipoamide succinyltransferase): sucB (D558_2398).
  2-Oxoadipate => Glutaryl-CoA. 2-Oxoadipate + CoA + NAD+ <=> Glutaryl-CoA + CO2 + NADH + H+ (R01933, EC 1.2.1.-). Catalysed by dihydrolipoyl dehydrogenase: D558_2399, D558_3305, D558_3667; 2-oxoglutarate dehydrogenase E2 component (dihydrolipoamide succinyltransferase): sucB.
  Pyruvate => Acetyl-CoA. Pyruvate + CoA + NAD+ <=> Acetyl-CoA + CO2 + NADH + H+ (R00209, EC 1.2.1.104). Catalysed by pyruvate dehydrogenase E1 component: D558_2393, aceE (D558_3308); dihydrolipoyl dehydrogenase: D558_2399, D558_3305, D558_3667; pyruvate dehydrogenase E2 component (dihydrolipoyllysine-residue acetyltransferase): aceF (D558_3307).
  3-Methyl-2-oxobutanoic acid => 2-Methylpropanoyl-CoA. 3-Methyl-2-oxobutanoic acid + CoA + NAD+ <=> 2-Methylpropanoyl-CoA + CO2 + NADH + H+ (R01210, EC 1.2.1.25). Catalysed by dihydrolipoyl dehydrogenase: D558_2399, D558_3305, D558_3667.
  2-Oxobutanoate <=> (S)-2-Aminobutanoate. (S)-2-Aminobutanoate + 2-Oxoglutarate <=> 2-Oxobutanoate + L-Glutamate (R10991, EC 2.6.1.42). Catalysed by branched-chain amino acid aminotransferase: ilvE, D558_2247.
  (S)-3-Methyl-2-oxopentanoic acid => (S)-2-Methylbutanoyl-CoA. (S)-3-Methyl-2-oxopentanoic acid + CoA + NAD+ <=> (S)-2-Methylbutanoyl-CoA + CO2 + NADH + H+ (R03171, EC 1.2.1.25). Catalysed by dihydrolipoyl dehydrogenase: D558_2399, D558_3305, D558_3667.
  alpha-Isopropylmalate => (2R,3S)-3-Isopropylmalate. (2R,3S)-3-Isopropylmalate <=> alpha-Isopropylmalate (R10170, EC 4.2.1.33). Catalysed by 3-isopropylmalate/(R)-2-methylmalate dehydratase large subunit: D558_1011, leuC; 3-isopropylmalate/(R)-2-methylmalate dehydratase small subunit: leuD.
  (2R,3S)-3-Isopropylmalate => 4-Methyl-2-oxopentanoate. (2R,3S)-3-Isopropylmalate + NAD+ <=> 4-Methyl-2-oxopentanoate + CO2 + NADH + H+ (R10052, EC 1.1.1.85). Catalysed by 3-isopropylmalate dehydrogenase: D558_3196.
  4-Methyl-2-oxopentanoate <=> L-Leucine. L-Leucine + 2-Oxoglutarate <=> 4-Methyl-2-oxopentanoate + L-Glutamate (R01090, EC 2.6.1.42). Catalysed by branched-chain amino acid aminotransferase: ilvE, D558_2247.
  4-Methyl-2-oxopentanoate => 3-Methylbutanoyl-CoA. 4-Methyl-2-oxopentanoate + CoA + NAD+ <=> 3-Methylbutanoyl-CoA + CO2 + NADH + H+ (R01651, EC 1.2.1.25). Catalysed by dihydrolipoyl dehydrogenase: D558_2399, D558_3305, D558_3667.
  2-(2'-Methylthio)ethylmalic acid <=> 3-(2'-Methylthio)ethylmalic acid (R08620, EC 4.2.1.170). Catalysed by 3-isopropylmalate/(R)-2-methylmalate dehydratase large subunit: D558_1011, leuC.
  Links 2-Oxo-5-methylthiopentanoic acid and Homomethionine. 2-Oxo-5-methylthiopentanoic acid + L-Amino acid <=> Homomethionine + 2-Oxo acid (R08622, EC 2.6.1.-). Catalysed by branched-chain amino acid aminotransferase: ilvE, D558_2247.
  2-(3'-Methylthio)propylmalic acid <=> 3-(3'-Methylthio)propylmalic acid (R08624, EC 4.2.1.170). Catalysed by 3-isopropylmalate/(R)-2-methylmalate dehydratase large subunit: D558_1011, leuC.
  Links 2-Oxo-6-methylthiohexanoic acid and Dihomomethionine. 2-Oxo-6-methylthiohexanoic acid + L-Amino acid <=> Dihomomethionine + 2-Oxo acid (R08626, EC 2.6.1.-). Catalysed by branched-chain amino acid aminotransferase: ilvE, D558_2247.
  2-(4'-Methylthio)butylmalic acid <=> 3-(4'-Methylthio)butylmalic acid (R08628, EC 4.2.1.170). Catalysed by 3-isopropylmalate/(R)-2-methylmalate dehydratase large subunit: D558_1011, leuC.
  2-(5'-Methylthio)pentylmalic acid <=> 3-(5'-Methylthio)pentylmalic acid (R08634, EC 4.2.1.170). Catalysed by 3-isopropylmalate/(R)-2-methylmalate dehydratase large subunit: D558_1011, leuC.
  2-(6'-Methylthio)hexylmalic acid <=> 3-(6'-Methylthio)hexylmalic acid (R08641, EC 4.2.1.170). Catalysed by 3-isopropylmalate/(R)-2-methylmalate dehydratase large subunit: D558_1011, leuC.
  2-(7'-Methylthio)heptylmalic acid <=> 3-(7'-Methylthio)heptylmalic acid (R08645, EC 4.2.1.170). Catalysed by 3-isopropylmalate/(R)-2-methylmalate dehydratase large subunit: D558_1011, leuC.

The pathway described above: 2-Oxocarboxylic acid metabolism - Bordetella holmesii 44057
KEGG pathway bhm01210
Class: Pathway map

2-Oxocarboxylic acids, also called 2-oxo acids and alpha-keto acids, are the most elementary set of metabolites that includes pyruvate (2-oxopropanoate), 2-oxobutanoate, oxaloacetate (2-oxosuccinate) and 2-oxoglutarate. This diagram illustrates the architecture of chain extension and modification reaction modules for 2-oxocarboxylic acids. The chain extension module RM001 is a tricarboxylic pathway where acetyl-CoA derived carbon is used to extend the chain length by one. The chain modification modules RM002 (including RM032) and RM033, together with a reductive amination step (RC00006 or RC00036), generate basic and branched-chain amino acids, respectively. The modification module RM030 is used in the biosynthesis of glucosinolates, a class of plant secondary metabolites, for conversion to oxime followed by addition of thio-glucose moiety. Furthermore, the chain extension from 2-oxoadipate to 2-oxosuberate is followed by coenzyme B biosynthesis in methonogenic archaea.

[Modules complete in this genome]
  Valine/isoleucine biosynthesis, pyruvate => valine / 2-oxobutanoate => isoleucine (M00019)
  Ornithine biosynthesis, glutamate => ornithine (M00028)
  Ectoine biosynthesis, aspartate => ectoine (M00033)
  Citrate cycle, first carbon oxidation, oxaloacetate => 2-oxoglutarate (M00010)
  Citrate cycle, second carbon oxidation, 2-oxoglutarate => oxaloacetate (M00011)
  Leucine biosynthesis, 2-oxoisovalerate => 2-oxoisocaproate (M00432)
  Pyruvate oxidation, pyruvate => acetyl-CoA (M00307)

[Related pathways]
  Citrate cycle (TCA cycle); Arginine biosynthesis; Alanine, aspartate and glutamate metabolism; Glycine, serine and threonine metabolism; Cysteine and methionine metabolism; Valine, leucine and isoleucine biosynthesis; Lysine biosynthesis; Lysine degradation; Pyruvate metabolism; Propanoate metabolism; Methane metabolism
